Glycerophospholipid metabolism in an organism or community that the file does not name
Subsystem of SRR9275246.asm1 (Gibbons-Lab/2021_microbiome_course_data), a genome-scale metabolic model of an organism or community that the file does not name. It holds 88 reactions and 9 genes.
The model file names no subsystems; reactions are grouped by the subsystem or pathway that their identifiers have in BiGG, VMH, KEGG or MetaCyc, so a group may be only a fragment of its pathway.

reaction | equation | compartment | EC | gene rule | PMID
2-acyl-glycerophospho-ethanolamine acyltransferase (n-C12:0) | 2-Acyl-sn-glycero-3-phosphoethanolamine (n-C12:0) + ATP + Dodecanoate (n-C12:0) => AMP + Phosphatidylethanolamine (didodecanoyl, n-C12:0) + Diphosphate | cytosol | - | k141_29_27 | -
2-acyl-glycerophospho-ethanolamine acyltransferase (n-C14:0) | 2-Acyl-sn-glycero-3-phosphoethanolamine (n-C14:0) + ATP + Tetradecanoate (n-C14:0) => AMP + Phosphatidylethanolamine (ditetradecanoyl, n-C14:0) + Diphosphate | cytosol | - | k141_29_27 | -
2-acyl-glycerophospho-ethanolamine acyltransferase (n-C16:0) | 2-Acyl-sn-glycero-3-phosphoethanolamine (n-C16:0) + ATP + Hexadecanoate (n-C16:0) => AMP + Phosphatidylethanolamine (dihexadecanoyl, n-C16:0) + Diphosphate | cytosol | 2.3.1.40 | k141_29_27 | -
2-acyl-glycerophospho-ethanolamine acyltransferase (n-C18:0) | 2-Acyl-sn-glycero-3-phosphoethanolamine (n-C18:0) + ATP + Octadecanoate (n-C18:0) => AMP + Phosphatidylethanolamine (dioctadecanoyl, n-C18:0) + Diphosphate | cytosol | 2.3.1.40 | k141_29_27 | -
2-acyl-glycerophospho-ethanolamine acyltransferase (n-C18:1) | 2-Acyl-sn-glycero-3-phosphoethanolamine (n-C18:1) + ATP + Octadecenoate (n-C18:1) => AMP + Phosphatidylethanolamine (dioctadec-11-enoyl, n-C18:1) + Diphosphate | cytosol | - | k141_29_27 | -
2-acyl-glycerophospho-glycerol acyltransferase (n-C12:0) | 2-Acyl-sn-glycero-3-phosphoglycerol (n-C12:0) + ATP + Dodecanoate (n-C12:0) => AMP + Phosphatidylglycerol (didodecanoyl, n-C12:0) + Diphosphate | cytosol | - | k141_29_27 | -
2-acyl-glycerophospho-glycerol acyltransferase (n-C14:0) | 2-Acyl-sn-glycero-3-phosphoglycerol (n-C14:0) + ATP + Tetradecanoate (n-C14:0) => AMP + Phosphatidylglycerol (ditetradecanoyl, n-C14:0) + Diphosphate | cytosol | - | k141_29_27 | -
2-acyl-glycerophospho-glycerol acyltransferase (n-C16:0) | 2-Acyl-sn-glycero-3-phosphoglycerol (n-C16:0) + ATP + Hexadecanoate (n-C16:0) => AMP + Phosphatidylglycerol (dihexadecanoyl, n-C16:0) + Diphosphate | cytosol | - | k141_29_27 | -
Cardiolipin synthase (n-C16:0) | 2 Phosphatidylglycerol (dihexadecanoyl, n-C16:0) <=> Cardiolipin (tetrahexadecanoyl, n-C16:0) + Glycerol | cytosol | - | - | -
CLS | CDP-1,2-dihexadecanoylglycerol + Phosphatidylglycerol (dihexadecanoyl, n-C16:0) <=> Cardiolipin (tetrahexadecanoyl, n-C16:0) + CMP + H+ | cytosol | - | - | -
2-acyl-glycerophospho-glycerol acyltransferase (n-C18:0) | 2-Acyl-sn-glycero-3-phosphoglycerol (n-C18:0) + ATP + Octadecanoate (n-C18:0) => AMP + Phosphatidylglycerol (dioctadecanoyl, n-C18:0) + Diphosphate | cytosol | - | k141_29_27 | -
2-acyl-glycerophospho-glycerol acyltransferase (n-C18:1) | 2-Acyl-sn-glycero-3-phosphoglycerol (n-C18:1) + ATP + Octadecenoate (n-C18:1) => AMP + Phosphatidylglycerol (dioctadec-11-enoyl, n-C18:1) + Diphosphate | cytosol | - | k141_29_27 | -
Diacylglycerol kinase (n-C14:0) | 1,2-Diacyl-sn-glycerol (ditetradecanoyl, n-C14:0) + ATP => ADP + H+ + 1,2-ditetradecanoyl-sn-glycerol 3-phosphate | cytosol | - | - | -
CDP-diacylglycerol synthetase (n-C14:0) | CTP + H+ + 1,2-ditetradecanoyl-sn-glycerol 3-phosphate => CDP-1,2-ditetradecanoylglycerol + Diphosphate | cytosol | 2.7.7.41 | k141_5_84 | -
Phosphatidylglycerol synthase (n-C14:0) | CDP-1,2-ditetradecanoylglycerol + Glycerol 3-phosphate => CMP + H+ + Phosphatidylglycerophosphate (ditetradecanoyl, n-C14:0) | cytosol | - | k141_10_46 or k141_6_19 | -
Diacylglycerol kinase (n-C14:1) | 1,2-Diacyl-sn-glycerol (ditetradec-7-enoyl, n-C14:1) + ATP => ADP + H+ + 1,2-ditetradec-7-enoyl-sn-glycerol 3-phosphate | cytosol | - | - | -
CDP-diacylglycerol synthetase (n-C14:1) | CTP + H+ + 1,2-ditetradec-7-enoyl-sn-glycerol 3-phosphate => CDP-1,2-ditetradec-7-enoylglycerol + Diphosphate | cytosol | 2.7.7.41 | k141_5_84 | -
Phosphatidylglycerol synthase (n-C14:1) | CDP-1,2-ditetradec-7-enoylglycerol + Glycerol 3-phosphate => CMP + H+ + Phosphatidylglycerophosphate (ditetradec-7-enoyl, n-C14:1) | cytosol | - | k141_10_46 or k141_6_19 | -
Diacylglycerol kinase (n-C16:0) | 1,2-Diacyl-sn-glycerol (dihexadecanoyl, n-C16:0) + ATP => ADP + H+ + 1,2-dihexadecanoyl-sn-glycerol 3-phosphate | cytosol | 2.7.1.107 | - | -
CDP-diacylglycerol synthetase (n-C16:0) | CTP + H+ + 1,2-dihexadecanoyl-sn-glycerol 3-phosphate => CDP-1,2-dihexadecanoylglycerol + Diphosphate | cytosol | 2.7.7.41 | k141_5_84 | -
CDP-Diacylglycerol pyrophostatase (n-C16:0) | CDP-1,2-dihexadecanoylglycerol + H2O => CMP + 2 H+ + 1,2-dihexadecanoyl-sn-glycerol 3-phosphate | cytosol | 3.6.1.26 | - | -
Phosphatidylglycerol synthase (n-C16:0) | CDP-1,2-dihexadecanoylglycerol + Glycerol 3-phosphate => CMP + H+ + Phosphatidylglycerophosphate (dihexadecanoyl, n-C16:0) | cytosol | 2.7.8.5 | k141_10_46 or k141_6_19 | -
Phosphatidylglycerol phosphate phosphatase (n-C16:0) | H2O + Phosphatidylglycerophosphate (dihexadecanoyl, n-C16:0) => Phosphatidylglycerol (dihexadecanoyl, n-C16:0) + Phosphate | cytosol | 3.1.3.27 | k141_7_15 | -
Diacylglycerol kinase (n-C16:1) | 1,2-Diacyl-sn-glycerol (dihexadec-9-enoyl, n-C16:1) + ATP => ADP + H+ + 1,2-dihexadec-9-enoyl-sn-glycerol 3-phosphate | cytosol | - | - | -
CDP-diacylglycerol synthetase (n-C16:1) | CTP + H+ + 1,2-dihexadec-9-enoyl-sn-glycerol 3-phosphate => CDP-1,2-dihexadec-9-enoylglycerol + Diphosphate | cytosol | 2.7.7.41 | k141_5_84 | -
Phosphatidylglycerol synthase (n-C16:1) | CDP-1,2-dihexadec-9-enoylglycerol + Glycerol 3-phosphate => CMP + H+ + Phosphatidylglycerophosphate (dihexadec-9-enoyl, n-C16:1) | cytosol | 2.7.8.5 | k141_10_46 or k141_6_19 | -
Diacylglycerol kinase (n-C18:0) | 1,2-Diacyl-sn-glycerol (dioctadecanoyl, n-C18:0) + ATP => ADP + H+ + 1,2-dioctadecanoyl-sn-glycerol 3-phosphate | cytosol | - | - | -
CDP-diacylglycerol synthetase (n-C18:0) | CTP + H+ + 1,2-dioctadecanoyl-sn-glycerol 3-phosphate => CDP-1,2-dioctadecanoylglycerol + Diphosphate | cytosol | 2.7.7.41 | k141_5_84 | -
Phosphatidylglycerol synthase (n-C18:0) | CDP-1,2-dioctadecanoylglycerol + Glycerol 3-phosphate => CMP + H+ + Phosphatidylglycerophosphate (dioctadecanoyl, n-C18:0) | cytosol | 2.7.8.5 | k141_10_46 or k141_6_19 | -
Diacylglycerol kinase (n-C18:1) | 1,2-Diacyl-sn-glycerol (dioctadec-11-enoyl, n-C18:1) + ATP => ADP + H+ + 1,2-dioctadec-11-enoyl-sn-glycerol 3-phosphate | cytosol | - | - | -
CDP-diacylglycerol synthetase (n-C18:1) | CTP + H+ + 1,2-dioctadec-11-enoyl-sn-glycerol 3-phosphate => CDP-1,2-dioctadec-11-enoylglycerol + Diphosphate | cytosol | 2.7.7.41 | k141_5_84 | -
Phosphatidylglycerol synthase (n-C18:1) | CDP-1,2-dioctadec-11-enoylglycerol + Glycerol 3-phosphate => CMP + H+ + Phosphatidylglycerophosphate (dioctadec-11-enoyl, n-C18:1) | cytosol | 2.7.8.5 | k141_10_46 or k141_6_19 | -
Glycerol 3 phosphate dehydrogenase  NAD | Dihydroxyacetone phosphate + H+ + NADH <=> Glycerol 3-phosphate + NAD+ | cytosol | 1.1.1.8, 1.1.1.94 | k141_13_27 | -
Glycerol-3-phosphate acyltransferase (C12:0) | Dodecanoyl-ACP (n-C12:0ACP) + Glycerol 3-phosphate => 1-dodecanoyl-sn-glycerol 3-phosphate + Acyl carrier protein | cytosol | 2.3.1.15 | - | -
1-tetradecanoyl-sn-glycerol 3-phosphate O-acyltransferase (n-C12:0) | 1-dodecanoyl-sn-glycerol 3-phosphate + Dodecanoyl-ACP (n-C12:0ACP) => Acyl carrier protein + 1,2-didodecanoyl-sn-glycerol 3-phosphate | cytosol | 2.3.1.51 | k141_10_35 | -
CDP-diacylglycerol synthetase (n-C12:0) | CTP + H+ + 1,2-didodecanoyl-sn-glycerol 3-phosphate => CDP-1,2-didodecanoylglycerol + Diphosphate | cytosol | 2.7.7.41 | k141_5_84 | -
Phosphatidylglycerol synthase (n-C12:0) | CDP-1,2-didodecanoylglycerol + Glycerol 3-phosphate => CMP + H+ + Phosphatidylglycerophosphate (didodecanoyl, n-C12:0) | cytosol | 2.7.8.5 | k141_10_46 or k141_6_19 | -
Glycerol-3-phosphate acyltransferase (C14:1) | Glycerol 3-phosphate + Cis-tetradec-7-enoyl-[acyl-carrier protein] (n-C14:1) => 1-tetradec-7-enoyl-sn-glycerol 3-phosphate + Acyl carrier protein | cytosol | 2.3.1.15 | - | -
1-tetradec-7-enoyl-sn-glycerol 3-phosphate O-acyltransferase (n-C14:1) | 1-tetradec-7-enoyl-sn-glycerol 3-phosphate + Cis-tetradec-7-enoyl-[acyl-carrier protein] (n-C14:1) => Acyl carrier protein + 1,2-ditetradec-7-enoyl-sn-glycerol 3-phosphate | cytosol | 2.3.1.51 | k141_10_35 | -
Glycerol-3-phosphate acyltransferase (C16:1) | Glycerol 3-phosphate + Cis-hexadec-9-enoyl-[acyl-carrier protein] (n-C16:1) => 1-hexadec-9-enoyl-sn-glycerol 3-phosphate + Acyl carrier protein | cytosol | 2.3.1.15 | - | -
1-hexadec-7-enoyl-sn-glycerol 3-phosphate O-acyltransferase (n-C16:1) | 1-hexadec-9-enoyl-sn-glycerol 3-phosphate + Cis-hexadec-9-enoyl-[acyl-carrier protein] (n-C16:1) => Acyl carrier protein + 1,2-dihexadec-9-enoyl-sn-glycerol 3-phosphate | cytosol | 2.3.1.51 | k141_10_35 | -
Glycerophosphodiester phosphodiesterase (Glycerophosphocholine) | Sn-Glycero-3-phosphocholine + H2O => Choline + Glycerol 3-phosphate + H+ | cytosol | 3.1.4.2, 3.1.4.46 | k141_13_29 or k141_13_3 | -
Glycerophosphodiester phosphodiesterase (Glycerophosphoethanolamine) | Sn-Glycero-3-phosphoethanolamine + H2O => Ethanolamine + Glycerol 3-phosphate + H+ | cytosol | 3.1.4.2, 3.1.4.46 | k141_13_29 | -
Glycerophosphodiester phosphodiesterase (Glycerophosphoinositol) | Sn-Glycero-3-phospho-1-inositol + H2O => Glycerol 3-phosphate + H+ + Myo-Inositol | cytosol | 3.1.4.44 | k141_13_29 | -
Lysophospholipase L2 (2-acylglycerophosphoglycerol, n-C14:1) | 2-Acyl-sn-glycero-3-phosphoglycerol (n-C14:1) + H2O => Glycerophosphoglycerol + H+ + Tetradecenoate (n-C14:1) | cytosol | - | - | -
Glycerophosphodiester phosphodiesterase (Glycerophosphoglycerol) | Glycerophosphoglycerol + H2O => Glycerol 3-phosphate + Glycerol + H+ | cytosol | 3.1.4.46 | k141_13_29 | -
2-acyl-glycerophospho-ethanolamine acyltransferase (n-C14:1) | 2-Acyl-sn-glycero-3-phosphoethanolamine (n-C14:1) + ATP + Tetradecenoate (n-C14:1) => AMP + Phosphatidylethanolamine (ditetradec-7-enoyl, n-C14:1) + Diphosphate | cytosol | - | k141_29_27 | -
2-acyl-glycerophospho-glycerol acyltransferase (n-C14:1) | 2-Acyl-sn-glycero-3-phosphoglycerol (n-C14:1) + ATP + Tetradecenoate (n-C14:1) => AMP + Phosphatidylglycerol (ditetradec-7-enoyl, n-C14:1) + Diphosphate | cytosol | - | k141_29_27 | -
Lysophospholipase L2 (2-acylglycerophosphoglycerol, n-C16:1) | 2-Acyl-sn-glycero-3-phosphoglycerol (n-C16:1) + H2O => Glycerophosphoglycerol + H+ + Hexadecenoate (n-C16:1) | cytosol | - | - | -
2-acyl-glycerophospho-ethanolamine acyltransferase (n-C16:1) | 2-Acyl-sn-glycero-3-phosphoethanolamine (n-C16:1) + ATP + Hexadecenoate (n-C16:1) => AMP + Phosphatidylethanolamine (dihexadec-9enoyl, n-C16:1) + Diphosphate | cytosol | - | k141_29_27 | -
2-acyl-glycerophospho-glycerol acyltransferase (n-C16:1) | 2-Acyl-sn-glycero-3-phosphoglycerol (n-C16:1) + ATP + Hexadecenoate (n-C16:1) => AMP + Phosphatidylglycerol (dihexadec-9-enoyl, n-C16:1) + Diphosphate | cytosol | - | k141_29_27 | -
Phosphatidate phosphatase (periplasmic, n-C14:1) | H2O + 1,2-ditetradec-7-enoyl-sn-glycerol 3-phosphate => 1,2-Diacyl-sn-glycerol (ditetradec-7-enoyl, n-C14:1) + Phosphate | periplasm | - | - | -
Phosphatidate phosphatase (periplasmic, n-C16:0) | H2O + 1,2-dihexadecanoyl-sn-glycerol 3-phosphate => 1,2-Diacyl-sn-glycerol (dihexadecanoyl, n-C16:0) + Phosphate | periplasm | 3.1.3.4 | - | -
Phosphatidate phosphatase (periplasmic, n-C16:1) | H2O + 1,2-dihexadec-9-enoyl-sn-glycerol 3-phosphate => 1,2-Diacyl-sn-glycerol (dihexadec-9-enoyl, n-C16:1) + Phosphate | periplasm | - | - | -
Phosphatidylglycerol phosphate phosphatase (periplasm, n-C14:0) | H2O + Phosphatidylglycerophosphate (didodecanoyl, n-C12:0) => Phosphatidylglycerol (didodecanoyl, n-C12:0) + Phosphate | periplasm | 3.1.3.27 | - | -
Phospholipase A1 (phosphatidylglycerol, n-C12:0) (periplasm) | H2O + Phosphatidylglycerol (didodecanoyl, n-C12:0) => 2-Acyl-sn-glycero-3-phosphoglycerol (n-C12:0) + Dodecanoate (n-C12:0) + H+ | periplasm | - | - | -
Phospholipase A2 (phosphatidylglycerol, n-C12:0) (periplasm) | H2O + Phosphatidylglycerol (didodecanoyl, n-C12:0) => 1-Acyl-sn-glycero-3-phosphoglycerol (n-C12:0) + Dodecanoate (n-C12:0) + H+ | periplasm | - | - | -
Lysophospholipase L1 (2-acylglycerophosphoglycerol, n-C12:0) (periplasm) | 1-Acyl-sn-glycero-3-phosphoglycerol (n-C12:0) + H2O => Dodecanoate (n-C12:0) + Glycerophosphoglycerol + H+ | periplasm | - | - | -
Phosphatidylglycerol phosphate phosphatase (periplasm, n-C14:0) | H2O + Phosphatidylglycerophosphate (ditetradecanoyl, n-C14:0) => Phosphatidylglycerol (ditetradecanoyl, n-C14:0) + Phosphate | periplasm | - | - | -
Cardiolipin synthase (periplasmic, n-C14:0) | 2 Phosphatidylglycerol (ditetradecanoyl, n-C14:0) <=> Cardiolipin (tetratetradecanoyl, n-C14:0) + Glycerol | periplasm | - | - | -
Cardiolipin hydrolase (periplasm, n-C14:0) | Cardiolipin (tetratetradecanoyl, n-C14:0) + H2O => H+ + 1,2-ditetradecanoyl-sn-glycerol 3-phosphate + Phosphatidylglycerol (ditetradecanoyl, n-C14:0) | periplasm | - | - | -
Phosphatidate phosphatase (periplasmic, n-C14:0) | H2O + 1,2-ditetradecanoyl-sn-glycerol 3-phosphate => 1,2-Diacyl-sn-glycerol (ditetradecanoyl, n-C14:0) + Phosphate | periplasm | - | - | -
Phospholipase A1 (phosphatidylglycerol, n-C14:0) (periplasm) | H2O + Phosphatidylglycerol (ditetradecanoyl, n-C14:0) => 2-Acyl-sn-glycero-3-phosphoglycerol (n-C14:0) + H+ + Tetradecanoate (n-C14:0) | periplasm | - | - | -
Cardiolipin synthase (periplasmic, n-C18:0) | 2 Phosphatidylglycerol (dioctadecanoyl, n-C18:0) <=> Cardiolipin (tetraoctadecanoyl, n-C18:0) + Glycerol | periplasm | - | - | -
Cardiolipin hydrolase (periplasm, n-C18:0) | Cardiolipin (tetraoctadecanoyl, n-C18:0) + H2O => H+ + 1,2-dioctadecanoyl-sn-glycerol 3-phosphate + Phosphatidylglycerol (dioctadecanoyl, n-C18:0) | periplasm | - | - | -
Phosphatidate phosphatase (periplasmic, n-C18:0) | H2O + 1,2-dioctadecanoyl-sn-glycerol 3-phosphate => 1,2-Diacyl-sn-glycerol (dioctadecanoyl, n-C18:0) + Phosphate | periplasm | - | - | -
Phospholipase A1 (phosphatidylglycerol, n-C18:0) (periplasm) | H2O + Phosphatidylglycerol (dioctadecanoyl, n-C18:0) => 2-Acyl-sn-glycero-3-phosphoglycerol (n-C18:0) + H+ + Octadecanoate (n-C18:0) | periplasm | - | - | -
Cardiolipin synthase (periplasmic, n-C18:1) | 2 Phosphatidylglycerol (dioctadec-11-enoyl, n-C18:1) <=> Cardiolipin (tetraoctadec-11-enoyl, n-C18:1) + Glycerol | periplasm | - | - | -
Cardiolipin hydrolase (periplasm, n-C18:1) | Cardiolipin (tetraoctadec-11-enoyl, n-C18:1) + H2O => H+ + 1,2-dioctadec-11-enoyl-sn-glycerol 3-phosphate + Phosphatidylglycerol (dioctadec-11-enoyl, n-C18:1) | periplasm | - | - | -
Phosphatidate phosphatase (periplasmic, n-C18:1) | H2O + 1,2-dioctadec-11-enoyl-sn-glycerol 3-phosphate => 1,2-Diacyl-sn-glycerol (dioctadec-11-enoyl, n-C18:1) + Phosphate | periplasm | - | - | -
Phospholipase A1 (phosphatidylglycerol, n-C18:1) (periplasm) | H2O + Phosphatidylglycerol (dioctadec-11-enoyl, n-C18:1) => 2-Acyl-sn-glycero-3-phosphoglycerol (n-C18:1) + H+ + Octadecenoate (n-C18:1) | periplasm | - | - | -
Phosphatidylglycerol phosphate phosphatase (periplasm, n-C14:1) | H2O + Phosphatidylglycerophosphate (ditetradec-7-enoyl, n-C14:1) => Phosphatidylglycerol (ditetradec-7-enoyl, n-C14:1) + Phosphate | periplasm | - | - | -
Phospholipase A1 (phosphatidylglycerol, n-C14:1) (periplasm) | H2O + Phosphatidylglycerol (ditetradec-7-enoyl, n-C14:1) => 2-Acyl-sn-glycero-3-phosphoglycerol (n-C14:1) + H+ + Tetradecenoate (n-C14:1) | periplasm | - | - | -
Phosphatidylglycerol phosphate phosphatase (periplasm, n-C16:0) | H2O + Phosphatidylglycerophosphate (dihexadecanoyl, n-C16:0) => Phosphatidylglycerol (dihexadecanoyl, n-C16:0) + Phosphate | periplasm | 3.1.3.27 | - | -
Phospholipase A1 (phosphatidylglycerol, n-C16:0) (periplasm) | H2O + Phosphatidylglycerol (dihexadecanoyl, n-C16:0) => 2-Acyl-sn-glycero-3-phosphoglycerol (n-C16:0) + H+ + Hexadecanoate (n-C16:0) | periplasm | - | - | -
Phosphatidylglycerol phosphate phosphatase (periplasm, n-C16:1) | H2O + Phosphatidylglycerophosphate (dihexadec-9-enoyl, n-C16:1) => Phosphatidylglycerol (dihexadec-9-enoyl, n-C16:1) + Phosphate | periplasm | 3.1.3.27 | - | -
Phospholipase A1 (phosphatidylglycerol, n-C16:1) (periplasm) | H2O + Phosphatidylglycerol (dihexadec-9-enoyl, n-C16:1) => 2-Acyl-sn-glycero-3-phosphoglycerol (n-C16:1) + H+ + Hexadecenoate (n-C16:1) | periplasm | - | - | -
Phosphatidylglycerol phosphate phosphatase (periplasm, n-C18:0) | H2O + Phosphatidylglycerophosphate (dioctadecanoyl, n-C18:0) => Phosphatidylglycerol (dioctadecanoyl, n-C18:0) + Phosphate | periplasm | 3.1.3.27 | - | -
Phosphatidylglycerol phosphate phosphatase (periplasm, n-C18:1) | H2O + Phosphatidylglycerophosphate (dioctadec-11-enoyl, n-C18:1) => Phosphatidylglycerol (dioctadec-11-enoyl, n-C18:1) + Phosphate | periplasm | 3.1.3.27 | - | -
Phospholipase A1 (phosphatidylethanolamine, n-C12:0) (periplasm) | H2O + Phosphatidylethanolamine (didodecanoyl, n-C12:0) => 2-Acyl-sn-glycero-3-phosphoethanolamine (n-C12:0) + Dodecanoate (n-C12:0) + H+ | periplasm | - | - | -
Phospholipase A1 (phosphatidylethanolamine, n-C14:0) (periplasm) | H2O + Phosphatidylethanolamine (ditetradecanoyl, n-C14:0) => 2-Acyl-sn-glycero-3-phosphoethanolamine (n-C14:0) + H+ + Tetradecanoate (n-C14:0) | periplasm | - | - | -
Phospholipase A1 (phosphatidylethanolamine, n-C14:1) (periplasm) | H2O + Phosphatidylethanolamine (ditetradec-7-enoyl, n-C14:1) => 2-Acyl-sn-glycero-3-phosphoethanolamine (n-C14:1) + H+ + Tetradecenoate (n-C14:1) | periplasm | - | - | -
Phospholipase A1 (phosphatidylethanolamine, n-C16:0) (periplasm) | H2O + Phosphatidylethanolamine (dihexadecanoyl, n-C16:0) => 2-Acyl-sn-glycero-3-phosphoethanolamine (n-C16:0) + H+ + Hexadecanoate (n-C16:0) | periplasm | 3.1.1.32 | - | -
Phospholipase A1 (phosphatidylethanolamine, n-C16:1) (periplasm) | H2O + Phosphatidylethanolamine (dihexadec-9enoyl, n-C16:1) => 2-Acyl-sn-glycero-3-phosphoethanolamine (n-C16:1) + H+ + Hexadecenoate (n-C16:1) | periplasm | - | - | -
Phospholipase A1 (phosphatidylethanolamine, n-C18:0) (periplasm) | H2O + Phosphatidylethanolamine (dioctadecanoyl, n-C18:0) => 2-Acyl-sn-glycero-3-phosphoethanolamine (n-C18:0) + H+ + Octadecanoate (n-C18:0) | periplasm | 3.1.1.32 | - | -
Phospholipase A1 (phosphatidylethanolamine, n-C18:1) (periplasm) | H2O + Phosphatidylethanolamine (dioctadec-11-enoyl, n-C18:1) => 2-Acyl-sn-glycero-3-phosphoethanolamine (n-C18:1) + H+ + Octadecenoate (n-C18:1) | periplasm | - | - | -
Phospholipase A2 (phosphatidate, n-C12:0) (periplasm) | H2O + 1,2-didodecanoyl-sn-glycerol 3-phosphate => 1-dodecanoyl-sn-glycerol 3-phosphate + Dodecanoate (n-C12:0) + H+ | periplasm | 3.1.1.4 | - | -
Lysophospholipase L1 (2-acylglycerophosphotidate, n-C12:0) (periplasm) | 1-dodecanoyl-sn-glycerol 3-phosphate + H2O => Dodecanoate (n-C12:0) + Glycerol 3-phosphate + H+ | periplasm | 3.1.1.5 | - | -

Genes: k141_29_27, k141_10_35, k141_5_84, k141_13_27, k141_13_29, k141_13_3, k141_7_15, k141_10_46, k141_6_19